Pathway: Biosynthesis of cofactors - Pseudolysobacter antarcticus (part 1 of 2)
KEGG pathway xbc01240
Organism: Pseudolysobacter antarcticus (Prokaryotes > Bacteria > other Gammaproteobacteria > Pseudolysobacter)
The steps and any description are KEGG's general ones. This genome's genes are matched to them by orthology.
Only part of this genome's gene assignments is listed here.
Class: Pathway map

Pimeloyl-ACP biosynthesis, BioC-BioH pathway, malonyl-ACP => pimeloyl-ACP (module M00572, complete in this genome)
1. Malonyl-[acyl-carrier protein] => Malonyl-[acp] methyl ester. S-Adenosyl-L-methionine + Malonyl-[acyl-carrier protein] <=> S-Adenosyl-L-homocysteine + Malonyl-[acp] methyl ester (R09543, EC 2.1.1.197). Catalysed by malonyl-CoA O-methyltransferase: bioC (ELE36_19430).
2. Malonyl-[acp] methyl ester => 3-Ketoglutaryl-[acp] methyl ester. Malonyl-[acp] methyl ester + Malonyl-[acyl-carrier protein] <=> 3-Ketoglutaryl-[acp] methyl ester + CO2 + Acyl-carrier protein (R10115, EC 2.3.1.179, 2.3.1.41). Catalysed by 3-oxoacyl-[acyl-carrier-protein] synthase I: ELE36_19840; 3-oxoacyl-[acyl-carrier-protein] synthase II: fabF (ELE36_07570), ELE36_09150.
3. 3-Ketoglutaryl-[acp] methyl ester => 3-Hydroxyglutaryl-[acp] methyl ester. 3-Ketoglutaryl-[acp] methyl ester + NADPH + H+ <=> 3-Hydroxyglutaryl-[acp] methyl ester + NADP+ (R10116, EC 1.1.1.100). Catalysed by 3-oxoacyl-[acyl-carrier protein] reductase: fabG (ELE36_07560), ELE36_12495, fabG (ELE36_19905).
4. 3-Hydroxyglutaryl-[acp] methyl ester => Enoylglutaryl-[acp] methyl ester. 3-Hydroxyglutaryl-[acp] methyl ester <=> Enoylglutaryl-[acp] methyl ester + H2O (R10117, EC 4.2.1.59). Catalysed by 3-hydroxyacyl-[acyl-carrier-protein] dehydratase: fabZ (ELE36_14575), ELE36_19930.
5. Enoylglutaryl-[acp] methyl ester => Glutaryl-[acp] methyl ester. Enoylglutaryl-[acp] methyl ester + NADPH + H+ <=> Glutaryl-[acp] methyl ester + NADP+ (R10118, EC 1.3.1.10). Catalysed by enoyl-[acyl-carrier protein] reductase I: ELE36_07760.
6. Glutaryl-[acp] methyl ester => 3-Ketopimeloyl-[acp] methyl ester. Glutaryl-[acp] methyl ester + Malonyl-[acyl-carrier protein] <=> 3-Ketopimeloyl-[acp] methyl ester + CO2 + Acyl-carrier protein (R10119, EC 2.3.1.179, 2.3.1.41). Catalysed by 3-oxoacyl-[acyl-carrier-protein] synthase I: ELE36_19840; 3-oxoacyl-[acyl-carrier-protein] synthase II: fabF, ELE36_09150.
7. 3-Ketopimeloyl-[acp] methyl ester => 3-Hydroxypimeloyl-[acp] methyl ester. 3-Ketopimeloyl-[acp] methyl ester + NADPH + H+ <=> 3-Hydroxypimeloyl-[acp] methyl ester + NADP+ (R10120, EC 1.1.1.100). Catalysed by 3-oxoacyl-[acyl-carrier protein] reductase: fabG, ELE36_12495.
8. 3-Hydroxypimeloyl-[acp] methyl ester => Enoylpimeloyl-[acp] methyl ester. 3-Hydroxypimeloyl-[acp] methyl ester <=> Enoylpimeloyl-[acp] methyl ester + H2O (R10121, EC 4.2.1.59). Catalysed by 3-hydroxyacyl-[acyl-carrier-protein] dehydratase: fabZ, ELE36_19930.
9. Enoylpimeloyl-[acp] methyl ester => Pimeloyl-[acyl-carrier protein] methyl ester. Enoylpimeloyl-[acp] methyl ester + NADPH + H+ <=> Pimeloyl-[acyl-carrier protein] methyl ester + NADP+ (R10122, EC 1.3.1.10). Catalysed by enoyl-[acyl-carrier protein] reductase I: ELE36_07760.
10. Pimeloyl-[acyl-carrier protein] methyl ester => Pimeloyl-[acyl-carrier protein]. Pimeloyl-[acyl-carrier protein] methyl ester + H2O <=> Pimeloyl-[acyl-carrier protein] + Methanol (R09725, EC 3.1.1.85). Catalysed by pimeloyl-[acyl-carrier protein] methyl ester esterase: bioH (ELE36_19435).

Riboflavin biosynthesis, plants and bacteria, GTP => riboflavin/FMN/FAD (module M00125, complete in this genome)
1. GTP => 2,5-Diamino-6-(5-phospho-D-ribosylamino)pyrimidin-4(3H)-one. GTP + 4 H2O <=> Formate + 2,5-Diamino-6-(5-phospho-D-ribosylamino)pyrimidin-4(3H)-one + 2 Orthophosphate (R00425, EC 3.5.4.25). Catalysed by 3,4-dihydroxy 2-butanone 4-phosphate synthase / GTP cyclohydrolase II: ribB (ELE36_03590).
2. 2,5-Diamino-6-(5-phospho-D-ribosylamino)pyrimidin-4(3H)-one => 5-Amino-6-(5'-phosphoribosylamino)uracil. 2,5-Diamino-6-(5-phospho-D-ribosylamino)pyrimidin-4(3H)-one + H2O <=> 5-Amino-6-(5'-phosphoribosylamino)uracil + Ammonia (R03459, EC 3.5.4.26). Catalysed by diaminohydroxyphosphoribosylaminopyrimidine deaminase / 5-amino-6-(5-phosphoribosylamino)uracil reductase: ribD (ELE36_03580).
3. 5-Amino-6-(5'-phosphoribosylamino)uracil => 5-Amino-6-(5'-phospho-D-ribitylamino)uracil. 5-Amino-6-(5'-phospho-D-ribitylamino)uracil + NADP+ <=> 5-Amino-6-(5'-phosphoribosylamino)uracil + NADPH + H+ (R03458, EC 1.1.1.193). Catalysed by diaminohydroxyphosphoribosylaminopyrimidine deaminase / 5-amino-6-(5-phosphoribosylamino)uracil reductase: ribD.
4. 5-Amino-6-(5'-phospho-D-ribitylamino)uracil => 5-Amino-6-(1-D-ribitylamino)uracil. 5-Amino-6-(5'-phospho-D-ribitylamino)uracil + H2O <=> 5-Amino-6-(1-D-ribitylamino)uracil + Orthophosphate (R07280, EC 3.1.3.104). Catalysed by FMN hydrolase / 5-amino-6-(5-phospho-D-ribitylamino)uracil phosphatase: ELE36_02145.
5. New starting compound: D-Ribulose 5-phosphate => L-3,4-Dihydroxybutan-2-one 4-phosphate. D-Ribulose 5-phosphate <=> L-3,4-Dihydroxybutan-2-one 4-phosphate + Formate (R07281, EC 4.1.99.12). Catalysed by 3,4-dihydroxy 2-butanone 4-phosphate synthase / GTP cyclohydrolase II: ribB.
6. 5-Amino-6-(1-D-ribitylamino)uracil + L-3,4-Dihydroxybutan-2-one 4-phosphate => 6,7-Dimethyl-8-(D-ribityl)lumazine. 5-Amino-6-(1-D-ribitylamino)uracil + L-3,4-Dihydroxybutan-2-one 4-phosphate <=> 6,7-Dimethyl-8-(D-ribityl)lumazine + 2 H2O + Orthophosphate (R04457, EC 2.5.1.78). Catalysed by 6,7-dimethyl-8-ribityllumazine synthase: ELE36_03605.
7. 6,7-Dimethyl-8-(D-ribityl)lumazine => Riboflavin. 2 6,7-Dimethyl-8-(D-ribityl)lumazine <=> Riboflavin + 5-Amino-6-(1-D-ribitylamino)uracil (R00066, EC 2.5.1.9). Catalysed by riboflavin synthase: ELE36_03585.
8. Riboflavin => FMN. ATP + Riboflavin <=> ADP + FMN (R00549, EC 2.7.1.26). Catalysed by riboflavin kinase / FMN adenylyltransferase: ELE36_11330.
9. FMN => FAD. ATP + FMN <=> Diphosphate + FAD (R00161, EC 2.7.7.2). Catalysed by riboflavin kinase / FMN adenylyltransferase: ELE36_11330.

Heme biosynthesis, plants and bacteria, glutamate => heme (module M00121, complete in this genome)
1. L-Glutamate => L-Glutamyl-tRNA(Glu). tRNA(Glu) + L-Glutamate + ATP <=> L-Glutamyl-tRNA(Glu) + Diphosphate + AMP (R05578, EC 6.1.1.17). Catalysed by glutamyl-tRNA synthetase: ELE36_12185.
2. L-Glutamyl-tRNA(Glu) => (S)-4-Amino-5-oxopentanoate. L-Glutamyl-tRNA(Glu) + NADPH + H+ <=> (S)-4-Amino-5-oxopentanoate + tRNA(Glu) + NADP+ (R04109, EC 1.2.1.70). Catalysed by glutamyl-tRNA reductase: ELE36_15195.
3. (S)-4-Amino-5-oxopentanoate => 5-Aminolevulinate. 5-Aminolevulinate <=> (S)-4-Amino-5-oxopentanoate (R02272, EC 5.4.3.8). Catalysed by glutamate-1-semialdehyde 2,1-aminomutase: hemL (ELE36_01975).
4. 5-Aminolevulinate => Porphobilinogen. 2 5-Aminolevulinate <=> Porphobilinogen + 2 H2O (R00036, EC 4.2.1.24). Catalysed by porphobilinogen synthase: hemB (ELE36_19345).
5. Porphobilinogen => Hydroxymethylbilane. 4 Porphobilinogen + H2O <=> Hydroxymethylbilane + 4 Ammonia (R00084, EC 2.5.1.61). Catalysed by hydroxymethylbilane synthase: ELE36_18165.
6. Hydroxymethylbilane => Uroporphyrinogen III. Hydroxymethylbilane <=> Uroporphyrinogen III + H2O (R03165, EC 4.2.1.75). Catalysed by uroporphyrinogen-III synthase: ELE36_01045.
7. Uroporphyrinogen III => Coproporphyrinogen III. Uroporphyrinogen III <=> Coproporphyrinogen III + 4 CO2 (R03197, EC 4.1.1.37). Catalysed by uroporphyrinogen decarboxylase: ELE36_16200.
8. Coproporphyrinogen III => Protoporphyrinogen IX. Coproporphyrinogen III + Oxygen <=> Protoporphyrinogen IX + 2 CO2 + 2 H2O (R03220, EC 1.3.3.3). Catalysed by coproporphyrinogen III oxidase: ELE36_19825.
9. Protoporphyrinogen IX => Protoporphyrin. Reaction R03222 or R09489 or R12605.
10. Protoporphyrin => Heme. Protoporphyrin + Fe2+ <=> Heme + 2 H+ (R00310, EC 4.98.1.1). Catalysed by protoporphyrin/coproporphyrin ferrochelatase: ELE36_00380.

Siroheme biosynthesis, glutamyl-tRNA => siroheme (module M00846, complete in this genome)
1. L-Glutamyl-tRNA(Glu) => (S)-4-Amino-5-oxopentanoate. Reaction R04109 (ELE36_15195), as in step 2 of module M00121.
2. (S)-4-Amino-5-oxopentanoate => 5-Aminolevulinate. Reaction R02272 (hemL), as in step 3 of module M00121.
3. 5-Aminolevulinate => Porphobilinogen. Reaction R00036 (hemB), as in step 4 of module M00121.
4. Porphobilinogen => Hydroxymethylbilane. Reaction R00084 (ELE36_18165), as in step 5 of module M00121.
5. Hydroxymethylbilane => Uroporphyrinogen III. Reaction R03165 (ELE36_01045), as in step 6 of module M00121.
6. Uroporphyrinogen III => Precorrin 2. 2 S-Adenosyl-L-methionine + Uroporphyrinogen III <=> 2 S-Adenosyl-L-homocysteine + Precorrin 2 (R03194, EC 2.1.1.107). Catalysed by uroporphyrin-III C-methyltransferase / precorrin-2 dehydrogenase / sirohydrochlorin ferrochelatase: cobA (ELE36_06360); uroporphyrin-III C-methyltransferase: ELE36_01050.
7. Precorrin 2 => Sirohydrochlorin. Precorrin 2 + NAD+ <=> Sirohydrochlorin + NADH + H+ (R03947, EC 1.3.1.76). Catalysed by uroporphyrin-III C-methyltransferase / precorrin-2 dehydrogenase / sirohydrochlorin ferrochelatase: cobA.
8. Sirohydrochlorin => Siroheme. Siroheme + 2 H+ <=> Fe2+ + Sirohydrochlorin (R02864, EC 4.99.1.4). Catalysed by uroporphyrin-III C-methyltransferase / precorrin-2 dehydrogenase / sirohydrochlorin ferrochelatase: cobA.

Tetrahydrofolate biosynthesis, GTP => THF (module M00126, complete in this genome)
1. GTP => Formamidopyrimidine nucleoside triphosphate. GTP + H2O <=> Formamidopyrimidine nucleoside triphosphate (R00428, EC 3.5.4.16). Catalysed by GTP cyclohydrolase IB: ELE36_12430.
2. Formamidopyrimidine nucleoside triphosphate => 2,5-Diaminopyrimidine nucleoside triphosphate. Formamidopyrimidine nucleoside triphosphate + H2O <=> 2,5-Diaminopyrimidine nucleoside triphosphate + Formate (R05046, EC 3.5.4.16). Catalysed by GTP cyclohydrolase IB: ELE36_12430.
3. 2,5-Diaminopyrimidine nucleoside triphosphate <=> 2,5-Diamino-6-(5'-triphosphoryl-3',4'-trihydroxy-2'-oxopentyl)-amino-4-oxopyrimidine (R05048, EC 3.5.4.16). Catalysed by GTP cyclohydrolase IB: ELE36_12430.
4. 2,5-Diamino-6-(5'-triphosphoryl-3',4'-trihydroxy-2'-oxopentyl)-amino-4-oxopyrimidine => 7,8-Dihydroneopterin 3'-triphosphate. 7,8-Dihydroneopterin 3'-triphosphate + H2O <=> 2,5-Diamino-6-(5'-triphosphoryl-3',4'-trihydroxy-2'-oxopentyl)-amino-4-oxopyrimidine (R04639, EC 3.5.4.16). Catalysed by GTP cyclohydrolase IB: ELE36_12430.
5. 7,8-Dihydroneopterin 3'-triphosphate => Dihydroneopterin phosphate. Reaction R04638.
6. Dihydroneopterin phosphate => 7,8-Dihydroneopterin. Reaction R04621.
- Alternative to steps 5-6: 7,8-Dihydroneopterin 3'-triphosphate => 7,8-Dihydroneopterin. 7,8-Dihydroneopterin 3'-triphosphate + 3 H2O <=> 7,8-Dihydroneopterin + 3 Orthophosphate (R04620, EC 3.1.3.1). Catalysed by alkaline phosphatase D: ELE36_00810, ELE36_02285.
7. 7,8-Dihydroneopterin => 6-(Hydroxymethyl)-7,8-dihydropterin. 7,8-Dihydroneopterin <=> Glycolaldehyde + 6-(Hydroxymethyl)-7,8-dihydropterin (R03504, EC 4.1.2.25). Catalysed by 7,8-dihydroneopterin aldolase/epimerase/oxygenase: folB (ELE36_18450).
8. 6-(Hydroxymethyl)-7,8-dihydropterin => 6-Hydroxymethyl-7,8-dihydropterin diphosphate. ATP + 6-(Hydroxymethyl)-7,8-dihydropterin <=> AMP + 6-Hydroxymethyl-7,8-dihydropterin diphosphate (R03503, EC 2.7.6.3). Catalysed by 2-amino-4-hydroxy-6-hydroxymethyldihydropteridine diphosphokinase: folK (ELE36_11450), folK (ELE36_18445).
9. From the product of step 7: 6-(Hydroxymethyl)-7,8-dihydropterin => Dihydropteroate. 6-(Hydroxymethyl)-7,8-dihydropterin + 4-Aminobenzoate <=> Dihydropteroate + H2O (R03066, EC 2.5.1.15). Catalysed by dihydropteroate synthase: folP (ELE36_13860).
10. From the product of step 8: 6-Hydroxymethyl-7,8-dihydropterin diphosphate => Dihydropteroate. 6-Hydroxymethyl-7,8-dihydropterin diphosphate + 4-Aminobenzoate <=> Diphosphate + Dihydropteroate (R03067, EC 2.5.1.15). Catalysed by dihydropteroate synthase: folP.
11. Dihydropteroate => Dihydrofolate. ATP + Dihydropteroate + L-Glutamate <=> ADP + Orthophosphate + Dihydrofolate (R02237, EC 6.3.2.12, 6.3.2.17). Catalysed by dihydrofolate synthase / folylpolyglutamate synthase: folC (ELE36_14000).
12. Dihydrofolate <=> Tetrahydrofolate. Tetrahydrofolate + NAD+ <=> Dihydrofolate + NADH + H+ (R00936, EC 1.5.1.3). Catalysed by dihydrofolate reductase: ELE36_05680. Alternatively: Tetrahydrofolate + NADP+ <=> Dihydrofolate + NADPH + H+ (R00939, EC 1.5.1.3). Catalysed by dihydrofolate reductase: ELE36_05680.

Pyrimidine ribonucleotide biosynthesis, UMP => UDP/UTP,CDP/CTP (module M00052, complete in this genome)
1. UMP <=> UDP. ATP + UMP <=> ADP + UDP (R00158, EC 2.7.4.22). Catalysed by uridylate kinase: ELE36_14530.
2. UDP <=> UTP. ATP + UDP <=> ADP + UTP (R00156, EC 2.7.4.6). Catalysed by nucleoside-diphosphate kinase: ELE36_09875.
3. UTP => CTP. ATP + UTP + Ammonia <=> ADP + Orthophosphate + CTP (R00571, EC 6.3.4.2). Catalysed by CTP synthase: ELE36_11590. Alternatively: ATP + UTP + L-Glutamine + H2O <=> ADP + Orthophosphate + CTP + L-Glutamate (R00573, EC 6.3.4.2). Catalysed by CTP synthase: ELE36_11590.
4. CTP <=> CDP. ATP + CDP <=> ADP + CTP (R00570, EC 2.7.4.6). Catalysed by nucleoside-diphosphate kinase: ELE36_09875.

NAD biosynthesis, aspartate => quinolinate => NAD (module M00115, complete in this genome)
1. L-Aspartate => Iminoaspartate. L-Aspartate + Oxygen <=> Iminoaspartate + Hydrogen peroxide (R00481, EC 1.4.3.16). Catalysed by L-aspartate oxidase: ELE36_15525.
2. Iminoaspartate => Quinolinate. Quinolinate + 2 H2O + Orthophosphate <=> Iminoaspartate + Glycerone phosphate (R04292, EC 2.5.1.72). Catalysed by quinolinate synthase: nadA (ELE36_15530).
3. Quinolinate => Nicotinate D-ribonucleotide. Nicotinate D-ribonucleotide + Diphosphate + CO2 <=> Quinolinate + 5-Phospho-alpha-D-ribose 1-diphosphate (R03348, EC 2.4.2.19). Catalysed by nicotinate-nucleotide pyrophosphorylase (carboxylating): nadC (ELE36_05250).
4. Nicotinate D-ribonucleotide => Deamino-NAD+. ATP + Nicotinate D-ribonucleotide <=> Diphosphate + Deamino-NAD+ (R03005, EC 2.7.7.18). Catalysed by nicotinate-nucleotide adenylyltransferase: ELE36_06280.
5. Deamino-NAD+ => NAD+. ATP + Deamino-NAD+ + L-Glutamine + H2O <=> AMP + Diphosphate + NAD+ + L-Glutamate (R00257, EC 6.3.5.1). Catalysed by NAD+ synthase (glutamine-hydrolysing): ELE36_03915.

Coenzyme A biosynthesis, pantothenate => CoA (module M00120, complete in this genome)
1. Pantothenate => D-4'-Phosphopantothenate. ATP + Pantothenate <=> ADP + D-4'-Phosphopantothenate (R03018, EC 2.7.1.33). Catalysed by type III pantothenate kinase: ELE36_03345.
2. D-4'-Phosphopantothenate => (R)-4'-Phosphopantothenoyl-L-cysteine. CTP + D-4'-Phosphopantothenate + L-Cysteine <=> CMP + Diphosphate + (R)-4'-Phosphopantothenoyl-L-cysteine (R04231, EC 6.3.2.5). Catalysed by phosphopantothenoylcysteine decarboxylase / phosphopantothenate---cysteine ligase: coaBC (ELE36_01410).
3. (R)-4'-Phosphopantothenoyl-L-cysteine => Pantetheine 4'-phosphate. (R)-4'-Phosphopantothenoyl-L-cysteine <=> Pantetheine 4'-phosphate + CO2 (R03269, EC 4.1.1.36). Catalysed by phosphopantothenoylcysteine decarboxylase / phosphopantothenate---cysteine ligase: coaBC.
4. Pantetheine 4'-phosphate => Dephospho-CoA. ATP + Pantetheine 4'-phosphate <=> Diphosphate + Dephospho-CoA (R03035, EC 2.7.7.3). Catalysed by pantetheine-phosphate adenylyltransferase: ELE36_15735.
5. Dephospho-CoA => CoA. ATP + Dephospho-CoA <=> ADP + CoA (R00130, EC 2.7.1.24). Catalysed by dephospho-CoA kinase: ELE36_03825.

Biotin biosynthesis, pimeloyl-ACP/CoA => biotin (module M00123, complete in this genome)
1. Pimeloyl-[acyl-carrier protein] => 8-Amino-7-oxononanoate. Pimeloyl-[acyl-carrier protein] + L-Alanine <=> 8-Amino-7-oxononanoate + Acyl-carrier protein + CO2 (R10124, EC 2.3.1.47). Catalysed by 8-amino-7-oxononanoate synthase: bioF (ELE36_19440).
2. New starting compound: Pimeloyl-CoA => 8-Amino-7-oxononanoate. Pimeloyl-CoA + L-Alanine <=> 8-Amino-7-oxononanoate + CoA + CO2 (R03210, EC 2.3.1.47). Catalysed by 8-amino-7-oxononanoate synthase: bioF.
3. 8-Amino-7-oxononanoate => 7,8-Diaminononanoate. S-Adenosyl-L-methionine + 8-Amino-7-oxononanoate <=> S-Adenosyl-4-methylthio-2-oxobutanoate + 7,8-Diaminononanoate (R03231, EC 2.6.1.62). Catalysed by adenosylmethionine---8-amino-7-oxononanoate aminotransferase: ELE36_15960.
4. 7,8-Diaminononanoate => Dethiobiotin. ATP + 7,8-Diaminononanoate + CO2 <=> ADP + Orthophosphate + Dethiobiotin (R03182, EC 6.3.3.3). Catalysed by dethiobiotin synthetase: bioD (ELE36_18330).
5. Dethiobiotin => Biotin. Dethiobiotin + Sulfur donor + 2 S-Adenosyl-L-methionine + 2 e- + 2 H+ <=> Biotin + 2 L-Methionine + 2 5'-Deoxyadenosine (R01078, EC 2.8.1.6). Catalysed by biotin synthase: bioB (ELE36_19445).

Molybdenum cofactor biosynthesis, GTP => molybdenum cofactor (module M00880, complete in this genome)
1. GTP => (8S)-3',8-Cyclo-7,8-dihydroguanosine 5'-triphosphate. GTP + S-Adenosyl-L-methionine + Reduced acceptor <=> (8S)-3',8-Cyclo-7,8-dihydroguanosine 5'-triphosphate + 5'-Deoxyadenosine + L-Methionine + Acceptor (R09394, EC 4.1.99.22). Catalysed by GTP 3',8-cyclase: moaA (ELE36_07855).
2. (8S)-3',8-Cyclo-7,8-dihydroguanosine 5'-triphosphate => Precursor Z. (8S)-3',8-Cyclo-7,8-dihydroguanosine 5'-triphosphate + H2O <=> Precursor Z + Diphosphate (R11372, EC 4.6.1.17). Catalysed by cyclic pyranopterin monophosphate synthase: moaC (ELE36_07860).
3. Precursor Z => Molybdopterin. Precursor Z + 2 Thiocarboxy-[sulfur-carrier protein] <=> Molybdopterin + 2 Sulfur-carrier protein (R09395, EC 2.8.1.12). Catalysed by molybdopterin synthase catalytic subunit: ELE36_07870.
4. Molybdopterin => Adenylated molybdopterin. ATP + Molybdopterin <=> Diphosphate + Adenylated molybdopterin (R09726, EC 2.7.7.75). Catalysed by molybdopterin adenylyltransferase: moaB (ELE36_15225).
5. Adenylated molybdopterin => Molybdoenzyme molybdenum cofactor. Adenylated molybdopterin + Molybdate <=> Molybdoenzyme molybdenum cofactor + AMP + H2O (R09735, EC 2.10.1.1). Catalysed by molybdopterin molybdotransferase: ELE36_09915.

Adenine ribonucleotide biosynthesis, IMP => ADP,ATP (module M00049, complete in this genome)
1. IMP => N6-(1,2-Dicarboxyethyl)-AMP. GTP + IMP + L-Aspartate <=> GDP + Orthophosphate + N6-(1,2-Dicarboxyethyl)-AMP (R01135, EC 6.3.4.4). Catalysed by adenylosuccinate synthase: ELE36_05470.
2. N6-(1,2-Dicarboxyethyl)-AMP => AMP. N6-(1,2-Dicarboxyethyl)-AMP <=> Fumarate + AMP (R01083, EC 4.3.2.2). Catalysed by adenylosuccinate lyase: ELE36_08925.
3. AMP => ADP. ATP + AMP <=> 2 ADP (R00127, EC 2.7.4.3). Catalysed by adenylate kinase: ELE36_01915.
4. ADP => ATP. ATP + NDP <=> ADP + Nucleoside triphosphate (R00331, EC 2.7.4.6). Catalysed by nucleoside-diphosphate kinase: ELE36_09875.

Lipoic acid biosynthesis, plants and bacteria, octanoyl-ACP => dihydrolipoyl-E2/H (module M00881, complete in this genome)
1. Octanoyl-[acp] => [Lipoyl-carrier protein E2]-N6-octanoyl-L-lysine. Octanoyl-[acp] + Lipoyl-carrier protein E2 <=> [Lipoyl-carrier protein E2]-N6-octanoyl-L-lysine + Acyl-carrier protein (R12427, EC 2.3.1.181). Catalysed by lipoyl(octanoyl) transferase: lipB (ELE36_02165).
2. [Lipoyl-carrier protein E2]-N6-octanoyl-L-lysine => Enzyme N6-(dihydrolipoyl)lysine. [Lipoyl-carrier protein E2]-N6-octanoyl-L-lysine + [Fe-S] cluster scaffold protein carrying a [4Fe-4S]2+ cluster + 2 S-Adenosyl-L-methionine + 2 Reduced [2Fe-2S] ferredoxin + 8 H+ <=> Enzyme N6-(dihydrolipoyl)lysine + [Fe-S] cluster scaffold protein + 2 Hydrogen sulfide + 4 Fe2+ + 2 L-Methionine + 2 5'-Deoxyadenosine + 2 Oxidized [2Fe-2S] ferredoxin (R12423, EC 2.8.1.8). Catalysed by lipoyl synthase: lipA (ELE36_02160).
